# Phosphatidylcholine biosynthesis PC(14:1(9Z)/14:1(9Z)) (PW002839)

Organism: Saccharomyces cerevisiae S288C
Source: YMDB

## Proteins
Phosphatidylethanolamine N-methyltransferase (PEM1, YGR157W, P05374); Methylene-fatty-acyl-phospholipid synthase (OPI3, YJR073C, P05375)

## Metabolites
S-Adenosylhomocysteine; S-Adenosylmethionine; S-Adenosyl-L-methionine; hydron; PA(16:0/16:1(9Z)); PC(14:1(9Z)/14:1(9Z)); PE-NMe2(14:1(9Z)/14:1(9Z)); PE-NMe(14:1(9Z)/14:1(9Z)); PE(14:1(9Z)/14:1(9Z))

## Reactions of these enzymes among the pathway's metabolites
1. PE(14:1(9Z)/14:1(9Z)) + S-Adenosylmethionine => PE-NMe(14:1(9Z)/14:1(9Z)) + Hydrogen Ion + S-Adenosylhomocysteine; enzyme: Phosphatidylethanolamine N-methyltransferase (PEM1)
2. PE-NMe(14:1(9Z)/14:1(9Z)) + S-Adenosyl-L-methionine => PE-NMe2(14:1(9Z)/14:1(9Z)) + S-Adenosylhomocysteine + hydron; enzyme: Methylene-fatty-acyl-phospholipid synthase (OPI3)
3. PE-NMe2(14:1(9Z)/14:1(9Z)) + S-Adenosylmethionine => S-Adenosylhomocysteine + Hydrogen Ion + PC(14:1(9Z)/14:1(9Z)); enzyme: Methylene-fatty-acyl-phospholipid synthase (OPI3)
4. PE-NMe(14:1(9Z)/14:1(9Z)) + S-Adenosylmethionine => PE-NMe2(14:1(9Z)/14:1(9Z)) + S-Adenosylhomocysteine + Hydrogen Ion; enzyme: Methylene-fatty-acyl-phospholipid synthase (OPI3)